# Cardiolipin Biosynthesis CL(22:6(4Z,7Z,10Z,13Z,16Z,19Z)/18:1(11Z)/22:6(4Z,7Z,10Z,13Z,16Z,19Z)/22:6(4Z,7Z,10Z,13Z,16Z,19Z)) (SMP0080386, PW081402)

Organism: Bos taurus
Category: Metabolic

## Summary
Cardiolipin (CL) is an important component of the inner mitochondrial membrane where it constitutes about 20% of the total lipid composition. It is essential for the optimal function of numerous enzymes that are involved in mitochondrial energy metabolism. (Wikipedia) Cardiolipin biosynthesis occurs mainly in the mitochondria, but there also exists an alternative synthesis route for CDP-diacylglycerol that takes place in the endoplasmic reticulum. This second route may supplement this pathway. All membrane-localized enzymes are coloured dark green in the image. First, dihydroxyacetone phosphate (or glycerone phosphate) from glycolysis is used by the cytosolic enzyme glycerol-3-phosphate dehydrogenase [NAD(+)] to synthesize sn-glycerol 3-phosphate. Second, the mitochondrial outer membrane enzyme glycerol-3-phosphate acyltransferase esterifies an acyl-group to the sn-1 position of sn-glycerol 3-phosphate to form 1-acyl-sn-glycerol 3-phosphate (lysophosphatidic acid or LPA). Third, the enzyme 1-acyl-sn-glycerol-3-phosphate acyltransferase converts LPA into phosphatidic acid (PA or 1,2-diacyl-sn-glycerol 3-phosphate) by esterifying an acyl-group to the sn-2 position of the glycerol backbone. PA is then transferred to the inner mitochondrial membrane to continue cardiolipin synthesis. Fourth, magnesium-dependent phosphatidate cytidylyltransferase catalyzes the conversion of PA into CDP-diacylglycerol. Fifth, CDP-diacylglycerol--glycerol-3-phosphate 3-phosphatidyltransferase synthesizes phosphatidylglycerophosphate (PGP). Sixth, phosphatidylglycerophosphatase and protein-tyrosine phosphatase dephosphorylates PGP to form phosphatidylglycerol (PG). Last, cardiolipin synthase catalyzes the synthesis of cardiolipin by transferring a phosphatidyl group from a second CDP-diacylglycerol to PG. It requires a divalent metal cation cofactor.

## Reactions
1. NADH + Dihydroxyacetone phosphate + Hydrogen Ion => NAD + Glycerol 3-phosphate; enzyme: Glycerol-3-phosphate dehydrogenase [NAD(+)], cytoplasmic (GPD1)
2. Docosahexaenoyl-CoA + Glycerol 3-phosphate => Coenzyme A + LPA(22:6(4Z,7Z,10Z,13Z,16Z,19Z)/0:0); enzyme: Dihydroxyacetone phosphate acyltransferase (GNPAT)
3. LPA(22:6(4Z,7Z,10Z,13Z,16Z,19Z)/0:0) + cis-Vaccenoyl-CoA => Coenzyme A + PA(22:6(4Z,7Z,10Z,13Z,16Z,19Z)/18:1(11Z)); enzyme: 1-acyl-sn-glycerol-3-phosphate acyltransferase delta (AGPAT4)
4. Transport: PA(22:6(4Z,7Z,10Z,13Z,16Z,19Z)/18:1(11Z)) [Mitochondrial Outer Membrane] => PA(22:6(4Z,7Z,10Z,13Z,16Z,19Z)/18:1(11Z)) [Mitochondrial Inner Membrane]
5. Cytidine triphosphate + PA(22:6(4Z,7Z,10Z,13Z,16Z,19Z)/18:1(11Z)) => CDP-DG(22:6(4Z,7Z,10Z,13Z,16Z,19Z)/18:1(11Z)) + Pyrophosphate; enzyme: Phosphatidate cytidylyltransferase 2 (CDS2); EC 2.7.7.41
6. CDP-DG(22:6(4Z,7Z,10Z,13Z,16Z,19Z)/18:1(11Z)) + Glycerol 3-phosphate => PGP(22:6(4Z,7Z,10Z,13Z,16Z,19Z)/18:1(11Z)) + Cytidine monophosphate; enzyme: CDP-diacylglycerol--glycerol-3-phosphate 3-phosphatidyltransferase, mitochondrial (PGS1); EC 2.7.8.5
7. PGP(22:6(4Z,7Z,10Z,13Z,16Z,19Z)/18:1(11Z)) + Water => PG(22:6(4Z,7Z,10Z,13Z,16Z,19Z)/18:1(11Z)) + Phosphate; enzyme: Protein tyrosine phosphatase, mitochondrial 1 (PTPMT1)
8. PG(22:6(4Z,7Z,10Z,13Z,16Z,19Z)/18:1(11Z)) + CDP-DG(22:6(4Z,7Z,10Z,13Z,16Z,19Z)/22:6(4Z,7Z,10Z,13Z,16Z,19Z)) => CL(22:6(4Z,7Z,10Z,13Z,16Z,19Z)/18:1(11Z)/22:6(4Z,7Z,10Z,13Z,16Z,19Z)/22:6(4Z,7Z,10Z,13Z,16Z,19Z)) + Cytidine monophosphate; enzyme: CRLS1 protein (CRLS1)

## Linked pathways
Glycolysis via Dihydroxyacetone phosphate

## Proteins
Glycerol-3-phosphate dehydrogenase [NAD(+)], cytoplasmic (GPD1, Q5EA88); Phosphatidate cytidylyltransferase 2 (CDS2, A0JNC1); Dihydroxyacetone phosphate acyltransferase (GNPAT, A4IF87); CDP-diacylglycerol--glycerol-3-phosphate 3-phosphatidyltransferase, mitochondrial (PGS1, Q2KJ28); CRLS1 protein (CRLS1, A5PJS7); Protein tyrosine phosphatase, mitochondrial 1 (PTPMT1, Q2NKZ7); 1-acyl-sn-glycerol-3-phosphate acyltransferase delta (AGPAT4, Q5E9R2)

## Metabolites
CDP-DG(22:6(4Z,7Z,10Z,13Z,16Z,19Z)/18:1(11Z)); CDP-DG(22:6(4Z,7Z,10Z,13Z,16Z,19Z)/22:6(4Z,7Z,10Z,13Z,16Z,19Z)); CL(22:6(4Z,7Z,10Z,13Z,16Z,19Z)/18:1(11Z)/22:6(4Z,7Z,10Z,13Z,16Z,19Z)/22:6(4Z,7Z,10Z,13Z,16Z,19Z)); Coenzyme A; Cytidine monophosphate; Cytidine triphosphate; Dihydroxyacetone phosphate; Docosahexaenoyl-CoA; Glycerol 3-phosphate; Hydrogen Ion; LPA(22:6(4Z,7Z,10Z,13Z,16Z,19Z)/0:0); NAD; NADH; PA(22:6(4Z,7Z,10Z,13Z,16Z,19Z)/18:1(11Z)); PG(22:6(4Z,7Z,10Z,13Z,16Z,19Z)/18:1(11Z)); PGP(22:6(4Z,7Z,10Z,13Z,16Z,19Z)/18:1(11Z)); Phosphate; Pyrophosphate; Water; cis-Vaccenoyl-CoA